One subsystem of iIS312_Amastigote_20260219_4274 (ranaabarghout/kinGEMs), a genome-scale metabolic model of an organism or community that the file does not name: 7 reactions and 7 genes.
The model file names no subsystems; reactions are grouped by the subsystem or pathway that their identifiers have in BiGG, VMH, KEGG or MetaCyc, so a group may be only a fragment of its pathway.

1. Arginase
   L-Arginine + H2O -> L Ornithine C5H13N2O2 + Urea  (peroxisome/glyoxysome)
   Genes: TCDM_00553

2. Glutathionylspermidine synthetase, EC 6.3.1.8, 6.3.1.9
   ATP C10H12N5O13P3 + Reduced glutathione + Spermidine -> ADP C10H12N5O10P2 + Glutathionylspermidine + H+ + Phosphate  (cytosol)
   Genes: TCDM_08300

3. Glutamate-5-semialdehyde dehydrogenase, EC 1.2.1.41
   L-Glutamate 5-phosphate + H+ + Nicotinamide adenine dinucleotide phosphate - reduced -> L-Glutamate 5-semialdehyde + Nicotinamide adenine dinucleotide phosphate + Phosphate  (cytosol)
   Genes: TCDM_02659 Closed in the default model.

4. Agmatinase, EC 3.5.3.11
   Agmatine + H2O -> Putrescine + Urea  (cytosol)
   Genes: TCDM_10701

5. Pyrroline-5-carboxylate reductase, EC 1.5.1.2
   1-Pyrroline-5-carboxylate + 2 H+ + Nicotinamide adenine dinucleotide phosphate - reduced -> Nicotinamide adenine dinucleotide phosphate + L-Proline  (cytosol)
   Genes: TCDM_02525

6. Proline oxidase  NAD   mitochondrial, EC 1.5.1.2, 1.5.99.8
   Nicotinamide adenine dinucleotide + L-Proline -> 1-Pyrroline-5-carboxylate + 2 H+ + Nicotinamide adenine dinucleotide - reduced  (mitochondria)
   Genes: TCDM_02525

7. Adenosylmethionine decarboxylase, EC 4.1.1.50
   S-Adenosyl-L-methionine + H+ -> S-Adenosylmethioninamine + CO2  (cytosol)
   Genes: TCDM_02113 or TCDM_02116

Subsystem: Arginine and proline metabolism